A KEGG organism pathway
Organism: Brachyspira pilosicoli 95/1000 (Prokaryotes > Bacteria > Spirochaetota > Brachyspira)
The steps and any description are KEGG's general ones. This genome's genes are matched to them by orthology.

[Reactions]
* trans,trans-Farnesyl diphosphate => Presqualene diphosphate. 2 trans,trans-Farnesyl diphosphate <=> Diphosphate + Presqualene diphosphate (R00702, EC 2.5.1.21). Catalysed by farnesyl-diphosphate farnesyltransferase: BP951000_1818.
* Presqualene diphosphate => Squalene. Presqualene diphosphate + NADPH + H+ <=> Diphosphate + Squalene + NADP+ (R02872, EC 2.5.1.21). Catalysed by farnesyl-diphosphate farnesyltransferase: BP951000_1818.

The pathway described above: Steroid biosynthesis - Brachyspira pilosicoli 95/1000
KEGG pathway bpo00100
Class: Metabolism > Lipid metabolism
